386585.154 (emmamglass/ProbioticsAndWomensHealth): Lysine degradation
Organism: Escherichia coli O157:H7 str. Sakai
3 reactions and 4 genes.
The model file names no subsystems; reactions are grouped by the subsystem or pathway that their identifiers have in BiGG, VMH, KEGG or MetaCyc, so a group may be only a fragment of its pathway.
The model names genes by KEGG entries, such as ece:Z3959. These are probably homologs, not this organism's own genes.

1. glutarate-semialdehyde:NAD+ oxidoreductase (rxn01729_c), EC 1.2.1.20
   5-Oxopentanoate + H2O + NAD <-> Glutarate + NADH + 2 H+  (cytosol)
   Genes: ece:Z3959

2. Lysine Decarboxylase (rxn20057_c), EC 4.1.1.18
   L-Lysine + H+ -> CO2 + Cadaverine  (cytosol)
   Genes: ece:Z0198 or eco:b4131

3. L-Lysine 2,3-aminomutase (rxn00321_c), EC 5.4.3.2
   L-Lysine <-> L-beta-Lysine  (cytosol)
   Genes: tgr:Tgr7_1231

Genes: ece:Z3959, ece:Z0198, eco:b4131, tgr:Tgr7_1231